One subsystem of Escherichia_coli_O157:H7_str._Sakai_Metacyc (JunGeng/Microbiota-D3), a genome-scale metabolic model of Escherichia coli O157:H7 str. Sakai: 3 reactions and 4 genes.

- ATP + 3-methylcrotonoyl-CoA-carboxylase-lysine + biotin => AMP + BCCP-biotin-L-lysine + diphosphate + H+ in the system. biotin--[acetyl-CoA carboxylase] synthetase;biotin-[acetyl-CoA-carboxylase] ligase (EC 6.3.4.15), encoded by birA.
- acetyl-CoA + a [BCCP dimer]-N6-carboxybiotinyl-L-lysine => malonyl-CoA + a [BCCP dimer]-N6-biotinyl-L-lysine in the system. acetyl-CoA carboxyltransferase;acetyl-CoA carboxylase;acetyl-CoA carboxytransferase;acetyl/propionyl-coa carboxylase alpha chain;Biotin carboxylase;acetyl CoA carboxytransferase (EC 2.1.3.15), encoded by accA or accD.
- ATP + hydrogencarbonate + a [BCCP dimer]-N6-biotinyl-L-lysine => ADP + H+ + phosphate + a [BCCP dimer]-N6-carboxybiotinyl-L-lysine in the system. biotin carboxylase;Biotin carboxylase (EC 6.3.4.14), encoded by accC.

Subsystem: biotin-carboxyl carrier protein assembly